# Metabolic pathways - Actinomyces israelii (part 5 of 6)
KEGG pathway air01100
Organism: Actinomyces israelii (Prokaryotes > Bacteria > Actinomycetota > Actinomyces)
The steps and any description are KEGG's general ones. This genome's genes are matched to them by orthology.

## Further reactions
* 2-Deoxy-5-keto-D-gluconic acid 6-phosphate <=> 2-Deoxy-5-keto-D-gluconic acid. 2-Deoxy-5-keto-D-gluconic acid + ATP <=> 2-Deoxy-5-keto-D-gluconic acid 6-phosphate + ADP (R05661, EC 2.7.1.92). Catalysed by 5-dehydro-2-deoxygluconokinase: iolC (AIF0345_2419), iolC_3 (NCTC12972_01363).
* D-Fructose 6-phosphate <=> D-Fructose 1,6-bisphosphate. Diphosphate + D-Fructose 6-phosphate <=> Orthophosphate + D-Fructose 1,6-bisphosphate (R00764, EC 2.7.1.90). Catalysed by diphosphate-dependent phosphofructokinase: pfp (AIF0345_1878), pfp (NCTC12972_00975); ATP-dependent phosphofructokinase / diphosphate-dependent phosphofructokinase: pfkA2, pfkA1.
* GTP <=> Guanosine 3'-diphosphate 5'-triphosphate. ATP + GTP <=> AMP + Guanosine 3'-diphosphate 5'-triphosphate (R00429, EC 2.7.6.5). Catalysed by GTP diphosphokinase / guanosine-3',5'-bis(diphosphate) 3'-diphosphatase: relA (AIF0345_1575), relA (NCTC12972_00767).
* Guanosine 3'-diphosphate 5'-triphosphate <=> Guanosine 3',5'-bis(diphosphate). Guanosine 3'-diphosphate 5'-triphosphate + H2O <=> Guanosine 3',5'-bis(diphosphate) + Orthophosphate (R03409, EC 3.6.1.11, 3.6.1.40). Catalysed by exopolyphosphatase / guanosine-5'-triphosphate,3'-diphosphate pyrophosphatase: ppx2 (AIF0345_0575), gppA (NCTC12972_00033).
* Guanosine 3',5'-bis(diphosphate) <=> GDP. Guanosine 3',5'-bis(diphosphate) + H2O <=> GDP + Diphosphate (R00336, EC 3.1.7.2). Catalysed by GTP diphosphokinase / guanosine-3',5'-bis(diphosphate) 3'-diphosphatase: relA.
* GDP <=> GTP. GTP + Pyruvate <=> GDP + Phosphoenolpyruvate (R00430, EC 2.7.1.40). Catalysed by pyruvate kinase: pyk.
* GTP <=> 3',5'-Cyclic GMP. GTP <=> 3',5'-Cyclic GMP + Diphosphate (R00434, EC 4.6.1.1). Catalysed by adenylate cyclase: NCTC12972_00169.
* Guanine <=> GMP. GMP + Diphosphate <=> Guanine + 5-Phospho-alpha-D-ribose 1-diphosphate (R01229, EC 2.4.2.8). Catalysed by hypoxanthine phosphoribosyltransferase: hpt (AIF0345_2733), hpt (NCTC12972_01546).
* Xanthine <=> Xanthosine 5'-phosphate. Xanthosine 5'-phosphate + Diphosphate <=> Xanthine + 5-Phospho-alpha-D-ribose 1-diphosphate (R02142, EC 2.4.2.8). Catalysed by hypoxanthine phosphoribosyltransferase: hpt.
* Xanthosine 5'-phosphate <=> Xanthosine. Xanthosine 5'-phosphate + H2O <=> Xanthosine + Orthophosphate (R02719, EC 3.1.3.5). Catalysed by 5'-nucleotidase: yhcR.
* Xanthosine <=> Xanthine. Xanthosine + Orthophosphate <=> Xanthine + alpha-D-Ribose 1-phosphate (R02297, EC 2.4.2.1). Catalysed by purine-nucleoside phosphorylase: punA; purine-nucleoside phosphorylase: deoD.
* dGTP <=> dGMP. dGTP + H2O <=> dGMP + Diphosphate (R01855, EC 3.6.1.-). Catalysed by XTP/dITP diphosphohydrolase: rdgB (AIF0345_1111), rdgB (NCTC12972_00536).
* dGTP <=> Deoxyguanosine. dGTP + H2O <=> Deoxyguanosine + Triphosphate (R01856, EC 3.1.5.1). Catalysed by dGTPase: dgt (AIF0345_1420), dgt (NCTC12972_00696).
* Deoxyguanosine <=> dGMP. dGMP + H2O <=> Deoxyguanosine + Orthophosphate (R01968, EC 3.1.3.5). Catalysed by 5'-nucleotidase: yhcR.
* Deoxyguanosine <=> Guanine. Deoxyguanosine + Orthophosphate <=> Guanine + 2-Deoxy-D-ribose 1-phosphate (R01969, EC 2.4.2.1). Catalysed by purine-nucleoside phosphorylase: punA; purine-nucleoside phosphorylase: deoD.
* GTP <=> dGTP. GTP + Formate <=> dGTP + CO2 + H2O (R11633, EC 1.1.98.6). Catalysed by ribonucleoside-triphosphate reductase (formate): nrdD (NCTC12972_02041).
* Dihydrofolate <=> Folate. Dihydrofolate + NAD+ <=> Folate + NADH + H+ (R02235, EC 1.5.1.3). Catalysed by dihydrofolate reductase: folA.
* Folate <=> Tetrahydrofolate. Tetrahydrofolate + 2 NAD+ <=> Folate + 2 NADH + 2 H+ (R00937, EC 1.5.1.3). Catalysed by dihydrofolate reductase: folA.
* Tetrahydrofolate <=> 10-Formyltetrahydrofolate. 10-Formyltetrahydrofolate + H2O <=> Formate + Tetrahydrofolate (R00944, EC 3.5.1.10). Catalysed by formyltetrahydrofolate deformylase: purU (AIF0345_2331), purU (NCTC12972_00332).
* Folinic acid <=> 5,10-Methenyltetrahydrofolate. ATP + Folinic acid + H+ <=> ADP + Orthophosphate + 5,10-Methenyltetrahydrofolate (R02301, EC 6.3.3.2). Catalysed by 5-formyltetrahydrofolate cyclo-ligase: NCTC12972_02154.
* Tetrahydrofolate <=> 10-Formyltetrahydrofolate. L-Methionyl-tRNA + 10-Formyltetrahydrofolate <=> Tetrahydrofolate + N-Formylmethionyl-tRNA (R03940, EC 2.1.2.9). Catalysed by methionyl-tRNA formyltransferase: fmt (AIF0345_1643), fmt (NCTC12972_00814).
* Folate <=> Tetrahydrofolate. Tetrahydrofolate + 2 NADP+ <=> Folate + 2 NADPH + 2 H+ (R00940, EC 1.5.1.3). Catalysed by dihydrofolate reductase: folA.
* Dihydrofolate <=> Folate. Dihydrofolate + NADP+ <=> Folate + NADPH + H+ (R02236, EC 1.5.1.3). Catalysed by dihydrofolate reductase: folA.
* L-Methionine <=> Methanethiol. O-Acetyl-L-homoserine + Methanethiol <=> L-Methionine + Acetate (R00651, EC 2.5.1.49). Catalysed by O-acetylhomoserine (thiol)-lyase: metY (AIF0345_2738), mdeA (NCTC12972_01550).
* Thiosulfate <=> Sulfite. Thiosulfate + Cyanide ion <=> Sulfite + Thiocyanate (R01931, EC 2.8.1.1). Catalysed by thiosulfate/3-mercaptopyruvate sulfurtransferase: sseB, sseA; thiosulfate sulfurtransferase: pspE (NCTC12972_00806).
* Adenylyl sulfate <=> P1,P4-Bis(5'-adenosyl)tetraphosphate. Adenylyl sulfate + ATP <=> Sulfate + P1,P4-Bis(5'-adenosyl)tetraphosphate (R01618, EC 2.7.7.53). Catalysed by ATP adenylyltransferase: NCTC12972_00752.
* Adenosine <=> Adenine. Adenosine + Orthophosphate <=> Adenine + alpha-D-Ribose 1-phosphate (R01561, EC 2.4.2.1). Catalysed by purine-nucleoside phosphorylase: punA; purine-nucleoside phosphorylase: deoD; purine-nucleoside/S-methyl-5'-thioadenosine phosphorylase / adenosine deaminase: yfiH.
* AMP <=> Adenine. AMP + Diphosphate <=> Adenine + 5-Phospho-alpha-D-ribose 1-diphosphate (R00190, EC 2.4.2.7). Catalysed by adenine phosphoribosyltransferase: apt (AIF0345_1574), apt (NCTC12972_00766).
* P1,P4-Bis(5'-adenosyl)tetraphosphate <=> ADP. ADP + ATP <=> Orthophosphate + P1,P4-Bis(5'-adenosyl)tetraphosphate (R00126, EC 2.7.7.53). Catalysed by ATP adenylyltransferase: NCTC12972_00752.
* ATP <=> 3',5'-Cyclic AMP. ATP <=> 3',5'-Cyclic AMP + Diphosphate (R00089, EC 4.6.1.1). Catalysed by adenylate cyclase: NCTC12972_00169.
* dATP <=> dADP. dATP + Pyruvate <=> dADP + Phosphoenolpyruvate (R01138, EC 2.7.1.40). Catalysed by pyruvate kinase: pyk.
* dADP <=> dAMP. ATP + dAMP <=> ADP + dADP (R01547, EC 2.7.4.3). Catalysed by adenylate kinase: adk.
* dAMP <=> Deoxyadenosine. dAMP + H2O <=> Deoxyadenosine + Orthophosphate (R02088, EC 3.1.3.5). Catalysed by 5'-nucleotidase: yhcR.
* Deoxyadenosine <=> Deoxyinosine. Deoxyadenosine + H2O <=> Deoxyinosine + Ammonia (R02556, EC 3.5.4.4). Catalysed by adenosine deaminase: add2, NCTC12972_01505.
* Deoxyadenosine <=> Adenine. Deoxyadenosine + Orthophosphate <=> Adenine + 2-Deoxy-D-ribose 1-phosphate (R02557, EC 2.4.2.1). Catalysed by purine-nucleoside phosphorylase: punA; purine-nucleoside phosphorylase: deoD.
* ATP <=> dATP. ATP + Formate <=> dATP + CO2 + H2O (R11634, EC 1.1.98.6). Catalysed by ribonucleoside-triphosphate reductase (formate): nrdD.
* Dimethyl sulfide <=> Dimethyl sulfoxide. Dimethyl sulfide + Menaquinone + H2O <=> Dimethyl sulfoxide + Menaquinol (R09501, EC 1.8.5.3). Catalysed by anaerobic dimethyl sulfoxide reductase subunit A: dmsA (AIF0345_2828), dmsA (NCTC12972_01615); anaerobic dimethyl sulfoxide reductase subunit B: dmsB (AIF0345_2829), dmsB (NCTC12972_01616).
* 1-(5'-Phosphoribosyl)-5-amino-4-imidazolecarboxamide <=> 5-Amino-4-imidazolecarboxyamide. 1-(5'-Phosphoribosyl)-5-amino-4-imidazolecarboxamide + Diphosphate <=> 5-Amino-4-imidazolecarboxyamide + 5-Phospho-alpha-D-ribose 1-diphosphate (R04378, EC 2.4.2.7). Catalysed by adenine phosphoribosyltransferase: apt.
* Inosine <=> Hypoxanthine. Inosine + H2O <=> Hypoxanthine + D-Ribose (R01770, EC 3.2.2.2). Catalysed by inosine/uridine nucleosidase: rihB_1 (AIF0345_0395).
* Hypoxanthine <=> Deoxyinosine. Deoxyinosine + Orthophosphate <=> Hypoxanthine + 2-Deoxy-D-ribose 1-phosphate (R02748, EC 2.4.2.1). Catalysed by purine-nucleoside phosphorylase: punA; purine-nucleoside phosphorylase: deoD.
* IMP <=> Hypoxanthine. IMP + Diphosphate <=> Hypoxanthine + 5-Phospho-alpha-D-ribose 1-diphosphate (R01132, EC 2.4.2.8). Catalysed by hypoxanthine phosphoribosyltransferase: hpt.
* IMP <=> GMP. IMP + Ammonia + NADP+ <=> GMP + NADPH + H+ (R01134, EC 1.7.1.7). Catalysed by GMP reductase: guaB1 (AIF0345_3114).
* Dimethylallyl diphosphate <=> tRNA containing 6-isopentenyladenosine. Dimethylallyl diphosphate + tRNA adenine <=> Diphosphate + tRNA containing 6-isopentenyladenosine (R01122, EC 2.5.1.75). Catalysed by tRNA dimethylallyltransferase: miaA (AIF0345_1173), miaA (NCTC12972_00584).
* 2-Oxobutanoate <=> Propanoyl-CoA. 2 Oxidized ferredoxin + 2-Oxobutanoate + CoA <=> 2 Reduced ferredoxin + Propanoyl-CoA + CO2 + 2 H+ (R01199, EC 1.2.7.1). Catalysed by pyruvate ferredoxin oxidoreductase alpha subunit: porA; pyruvate ferredoxin oxidoreductase beta subunit: porB; pyruvate ferredoxin oxidoreductase gamma subunit: porC.
* 2-Oxobutanoate <=> Propanoyl-CoA. 2-Oxobutanoate + CoA <=> Propanoyl-CoA + Formate (R06987, EC 2.3.1.54). Catalysed by formate C-acetyltransferase: pflB, pflB_1.
* alpha-D-Glucose <=> D-Fructose (R00878, EC 5.3.1.5). Catalysed by xylose isomerase: xylA_2 (AIF0345_2602).
* D-Fructose <=> D-Fructose 6-phosphate. ATP + D-Fructose <=> ADP + D-Fructose 6-phosphate (R00760, EC 2.7.1.4). Catalysed by fructokinase: scrK (AIF0345_0615), iolC_1 (NCTC12972_00063).
* D-Fructose 1-phosphate <=> Glycerone phosphate. D-Fructose 1-phosphate <=> Glycerone phosphate + D-Glyceraldehyde (R02568, EC 4.1.2.13). Catalysed by fructose-bisphosphate aldolase, class I: fda; fructose-bisphosphate aldolase, class II: fba_1, fba_2, fba_3, kbaY, fba.
* D-Fructose 1-phosphate <=> D-Fructose 1,6-bisphosphate. ATP + D-Fructose 1-phosphate <=> ADP + D-Fructose 1,6-bisphosphate (R13203, EC 2.7.1.56). Catalysed by 1-phosphofructokinase: pfkB (AIF0345_2852).
* D-Mannose <=> D-Mannose 6-phosphate. Protein N(pi)-phospho-L-histidine + D-Mannose <=> Protein histidine + D-Mannose 6-phosphate (R02630, EC 2.7.1.191). Catalysed by mannose PTS system EIIA component: levD (AIF0345_3002); mannose PTS system EIIAB component: levE (AIF0345_3001); mannose PTS system EIIC component: sorC (AIF0345_3000); mannose PTS system EIID component: manZ (AIF0345_2999).
* D-Fructose <=> D-Fructose 1-phosphate. Protein N(pi)-phospho-L-histidine + D-Fructose <=> Protein histidine + D-Fructose 1-phosphate (R03232, EC 2.7.1.202). Catalysed by fructose PTS system EIIBC or EIIC component: fruA (AIF0345_2851).
* alpha-D-Glucose <=> beta-D-Glucose (R01602, EC 5.1.3.3). Catalysed by aldose 1-epimerase: yihR, NCTC12972_01512.
* beta-D-Glucose <=> beta-D-Glucose 6-phosphate. ATP + beta-D-Glucose <=> ADP + beta-D-Glucose 6-phosphate (R01600, EC 2.7.1.2). Catalysed by glucokinase: glkA_2, nanK_1, nanK_2, glkA_1, mak, glcK.
* beta-D-Glucose <=> beta-D-Glucose 6-phosphate. Polyphosphate + beta-D-Glucose <=> Polyphosphate + beta-D-Glucose 6-phosphate (R02187, EC 2.7.1.63). Catalysed by polyphosphate glucokinase: ppgK_1, ppgK_2.
* alpha-D-Glucose <=> Dextrin. Dextrin + H2O <=> D-Glucose + Dextrin (R01791, EC 3.2.1.10). Catalysed by oligo-1,6-glucosidase: malL (AIF0345_1025).
* alpha-D-Glucose 6-phosphate <=> alpha-D-Glucose. Protein N(pi)-phospho-L-histidine + D-Glucose <=> Protein histidine + alpha-D-Glucose 6-phosphate (R02738, EC 2.7.1.199). Catalysed by sugar PTS system EIIA component: crr (AIF0345_2247), crr (NCTC12972_01234).
* CTP <=> CMP. CTP + H2O <=> CMP + Diphosphate (R00515, EC 3.6.1.-). Catalysed by nucleoside triphosphate pyrophosphatase: maf (NCTC12972_00167).
* CMP <=> Cytidine. CMP + H2O <=> Cytidine + Orthophosphate (R00511, EC 3.1.3.5). Catalysed by 5'-nucleotidase: yhcR.
* Cytidine <=> Uridine. Cytidine + H2O <=> Uridine + Ammonia (R01878, EC 3.5.4.5). Catalysed by cytidine deaminase: cdd (NCTC12972_01245).
* Uridine <=> Uracil. Uridine + H2O <=> Uracil + D-Ribose (R01080, EC 3.2.2.3). Catalysed by inosine/uridine nucleosidase: rihB_1.
* dCTP <=> dUTP. dCTP + H2O <=> dUTP + Ammonia (R02325, EC 3.5.4.13). Catalysed by dCTP deaminase: dcd (AIF0345_2918), dcd (NCTC12972_01689).
* dUDP <=> dUMP. ATP + dUMP <=> ADP + dUDP (R02098, EC 2.7.4.9). Catalysed by dTMP kinase: tmk.
* dUTP <=> UTP. UTP + Formate <=> dUTP + CO2 + H2O (R11635, EC 1.1.98.6). Catalysed by ribonucleoside-triphosphate reductase (formate): nrdD.
* CTP <=> dCTP. CTP + Formate <=> dCTP + CO2 + H2O (R11636, EC 1.1.98.6). Catalysed by ribonucleoside-triphosphate reductase (formate): nrdD.
* D-Serine <=> Pyruvate. D-Serine <=> Pyruvate + Ammonia (R00221, EC 4.3.1.18). Catalysed by D-serine dehydratase: dsdA (AIF0345_1037).
* L-Serine <=> Dehydroalanine. L-Serine <=> Dehydroalanine + H2O (R00590, EC 4.3.1.17). Catalysed by L-serine dehydratase: tdcG.
* L-Serine <=> 5,10-Methylenetetrahydromethanopterin. L-Serine + 5,6,7,8-Tetrahydromethanopterin <=> 5,10-Methylenetetrahydromethanopterin + Glycine + H2O (R09099, EC 2.1.2.1). Catalysed by glycine hydroxymethyltransferase: glyA1.
* D-Glycerate <=> 2-Hydroxy-3-oxopropanoate. D-Glycerate + NAD+ <=> 2-Hydroxy-3-oxopropanoate + NADH + H+ (R01745, EC 1.1.1.60). Catalysed by 2-hydroxy-3-oxopropionate reductase: garR (AIF0345_1863).
* D-Glycerate <=> 2-Hydroxy-3-oxopropanoate. D-Glycerate + NADP+ <=> 2-Hydroxy-3-oxopropanoate + NADPH + H+ (R01747, EC 1.1.1.60). Catalysed by 2-hydroxy-3-oxopropionate reductase: garR.
* Chitobiose <=> N-Acetyl-D-glucosamine. Chitobiose + H2O <=> 2 N-Acetyl-D-glucosamine (R00022, EC 3.2.1.52). Catalysed by beta-N-acetylhexosaminidase: nagZ (AIF0345_2836), nagZ (NCTC12972_01629); hexosaminidase: chb, strH, nedA_2, NCTC12972_01684, exo_I.
* Uroporphyrinogen I <=> Coproporphyrinogen I. Uroporphyrinogen I <=> Coproporphyrinogen I + 4 CO2 (R04972, EC 4.1.1.37). Catalysed by uroporphyrinogen decarboxylase: hemE.
* Hydroxyproline <=> L-1-Pyrroline-3-hydroxy-5-carboxylate. Hydroxyproline + NAD+ <=> L-1-Pyrroline-3-hydroxy-5-carboxylate + NADH + H+ (R03291, EC 1.5.1.2). Catalysed by pyrroline-5-carboxylate reductase: proC.
* Hydroxyproline <=> L-1-Pyrroline-3-hydroxy-5-carboxylate. Hydroxyproline + NADP+ <=> L-1-Pyrroline-3-hydroxy-5-carboxylate + NADPH + H+ (R03293, EC 1.5.1.2). Catalysed by pyrroline-5-carboxylate reductase: proC.
* alpha-D-Ribose 1-phosphate <=> D-Ribose 5-phosphate (R01057, EC 5.4.2.2). Catalysed by phosphoglucomutase: pgm.
* UMP <=> UTP. UTP + H2O <=> UMP + Diphosphate (R00662, EC 3.6.1.-). Catalysed by nucleoside triphosphate pyrophosphatase: maf.
* UMP <=> Uridine. UMP + H2O <=> Uridine + Orthophosphate (R00963, EC 3.1.3.5). Catalysed by 5'-nucleotidase: yhcR.
* UMP <=> Uracil. UMP + Diphosphate <=> Uracil + 5-Phospho-alpha-D-ribose 1-diphosphate (R00966, EC 2.4.2.9). Catalysed by uracil phosphoribosyltransferase: upp (AIF0345_3101), upp (NCTC12972_01823); pyrimidine operon attenuation protein / uracil phosphoribosyltransferase: pyrR (AIF0345_1619), pyrR (NCTC12972_00799).
* Thiamin diphosphate <=> Thiamin monophosphate. Thiamin diphosphate + H2O <=> Thiamin monophosphate + Orthophosphate (R00615, EC 3.6.1.-). Catalysed by ribosome biogenesis GTPase / thiamine phosphate phosphatase: rsgA.
* Thiamin diphosphate <=> Thiamin triphosphate. Thiamin diphosphate + ADP <=> Thiamin triphosphate + AMP (R11319, EC 2.7.4.3). Catalysed by adenylate kinase: adk.
* 1-Phosphatidyl-D-myo-inositol <=> Inositol 1-phosphate. 1-Phosphatidyl-D-myo-inositol + H2O <=> Inositol 1-phosphate + 1,2-Diacyl-sn-glycerol (R03332, EC 4.6.1.13). Catalysed by 1-phosphatidylinositol phosphodiesterase: plcA (AIF0345_0059).
* Inositol 1-phosphate <=> myo-Inositol. Inositol 1-phosphate + H2O <=> myo-Inositol + Orthophosphate (R01185, EC 3.1.3.25). Catalysed by myo-inositol-1(or 4)-monophosphatase: impA.
* myo-Inositol <=> 2,4,6/3,5-Pentahydroxycyclohexanone. myo-Inositol + NAD+ <=> 2,4,6/3,5-Pentahydroxycyclohexanone + NADH + H+ (R01183, EC 1.1.1.18). Catalysed by myo-inositol 2-dehydrogenase / D-chiro-inositol 1-dehydrogenase: iolG_2 (AIF0345_0967), iolX (AIF0345_0989), iolG_6 (AIF0345_2411), iolG_7 (AIF0345_2414), iolG_8 (AIF0345_2422), idhA_1 (NCTC12972_01353), idhA_2 (NCTC12972_01368).
* 2,4,6/3,5-Pentahydroxycyclohexanone <=> 3D-3,5/4-Trihydroxycyclohexane-1,2-dione. 2,4,6/3,5-Pentahydroxycyclohexanone <=> 3D-3,5/4-Trihydroxycyclohexane-1,2-dione + H2O (R02782, EC 4.2.1.44). Catalysed by inosose dehydratase: iolE_1 (AIF0345_1003), iolE_2 (AIF0345_1714), iolE_3 (AIF0345_2406), iolE_4 (AIF0345_2415), iolE (NCTC12972_01348).
* 3D-3,5/4-Trihydroxycyclohexane-1,2-dione <=> 5-Deoxy-D-glucuronate. 3D-3,5/4-Trihydroxycyclohexane-1,2-dione + H2O <=> 5-Deoxy-D-glucuronate (R08603, EC 3.7.1.22). Catalysed by 3D-(3,5/4)-trihydroxycyclohexane-1,2-dione acylhydrolase (decyclizing): iolD (NCTC12972_01360).
* 5-Deoxy-D-glucuronate <=> 2-Deoxy-5-keto-D-gluconic acid (R08503, EC 5.3.1.30). Catalysed by 5-deoxy-glucuronate isomerase: iolB (NCTC12972_01361).
* 1-Phosphatidyl-D-myo-inositol <=> Phosphatidyl-myo-inositol monomannoside. GDP-D-mannose + 1-Phosphatidyl-D-myo-inositol <=> GDP + Phosphatidyl-myo-inositol monomannoside (R12038, EC 2.4.1.345). Catalysed by phosphatidyl-myo-inositol alpha-mannosyltransferase: pimA (AIF0345_1563), pimA (NCTC12972_00755).
* Triacylated phosphatidyl-myo-inositol monomannoside <=> Triacylated phosphatidyl-myo-inositol dimannoside. GDP-D-mannose + Triacylated phosphatidyl-myo-inositol monomannoside <=> GDP + Triacylated phosphatidyl-myo-inositol dimannoside (R12041, EC 2.4.1.346). Catalysed by phosphatidyl-myo-inositol dimannoside synthase: pimB (AIF0345_2006).
* Phosphatidyl-myo-inositol monomannoside <=> Phosphatidyl-myo-inositol dimannoside. GDP-D-mannose + Phosphatidyl-myo-inositol monomannoside <=> GDP + Phosphatidyl-myo-inositol dimannoside (R12040, EC 2.4.1.346). Catalysed by phosphatidyl-myo-inositol dimannoside synthase: pimB.
* Menaquinone <=> Menaquinol. Menaquinone + H+ + NADH <=> Menaquinol + NAD+ (R02964, EC 1.6.5.2). Catalysed by NAD(P)H dehydrogenase (quinone): azoR (AIF0345_2805), NCTC12972_01605; NAD(P)H dehydrogenase (quinone): qorB (AIF0345_1617).
* 2-Polyprenyl-6-methoxy-1,4-benzoquinone <=> 2-Polyprenyl-3-methyl-6-methoxy-1,4-benzoquinone. 2-Polyprenyl-6-methoxy-1,4-benzoquinone + S-Adenosyl-L-methionine <=> 2-Polyprenyl-3-methyl-6-methoxy-1,4-benzoquinone + S-Adenosyl-L-homocysteine (R08774). Catalysed by demethylmenaquinone methyltransferase / 2-methoxy-6-polyprenyl-1,4-benzoquinol methylase: menG, ubiE.
* Links Ubiquinol and Ubiquinone. 2 Ubiquinol + Oxygen + 4 H+ <=> 2 Ubiquinone + 2 H2O + 4 H+ (R11325, EC 7.1.1.7). Catalysed by cytochrome bd ubiquinol oxidase subunit I: cydA (AIF0345_1982), cydA (NCTC12972_01100); cytochrome bd ubiquinol oxidase subunit II: cydB (AIF0345_1983), cydB (NCTC12972_01101).
* L-Homocysteine <=> L-Methionine. S-Methyl-L-methionine + L-Homocysteine <=> 2 L-Methionine (R11063, EC 2.1.1.10). Catalysed by homocysteine S-methyltransferase: mmuM (AIF0345_1122).
* meso-2,6-Diaminoheptanedioate <=> UDP-N-acetylmuramoyl-L-alanyl-gamma-D-glutamyl-meso-2,6-diaminopimelate. ATP + UDP-N-acetylmuramoyl-L-alanyl-D-glutamate + meso-2,6-Diaminoheptanedioate <=> ADP + Orthophosphate + UDP-N-acetylmuramoyl-L-alanyl-gamma-D-glutamyl-meso-2,6-diaminopimelate (R02788, EC 6.3.2.13). Catalysed by UDP-N-acetylmuramoyl-L-alanyl-D-glutamate--2,6-diaminopimelate ligase: murE_1 (AIF0345_2050), murE (NCTC12972_00606).
* UDP-N-acetylmuramoyl-L-alanyl-gamma-D-glutamyl-meso-2,6-diaminopimelate <=> UDP-N-acetylmuramoyl-L-alanyl-D-glutamyl-6-carboxy-L-lysyl-D-alanyl-D-alanine. ATP + UDP-N-acetylmuramoyl-L-alanyl-gamma-D-glutamyl-meso-2,6-diaminopimelate + D-Alanyl-D-alanine <=> ADP + Orthophosphate + UDP-N-acetylmuramoyl-L-alanyl-D-glutamyl-6-carboxy-L-lysyl-D-alanyl-D-alanine (R04617, EC 6.3.2.10). Catalysed by UDP-N-acetylmuramoyl-tripeptide--D-alanyl-D-alanine ligase: murF (AIF0345_2049), murF (NCTC12972_00607).
* UDP-N-acetylmuramoyl-L-alanyl-D-glutamyl-6-carboxy-L-lysyl-D-alanyl-D-alanine <=> Undecaprenyl-diphospho-N-acetylmuramoyl-L-alanyl-D-glutamyl-meso-2,6-diaminopimeloyl-D-alanyl-D-alanine. UDP-N-acetylmuramoyl-L-alanyl-D-glutamyl-6-carboxy-L-lysyl-D-alanyl-D-alanine + di-trans,poly-cis-Undecaprenyl phosphate <=> UMP + Undecaprenyl-diphospho-N-acetylmuramoyl-L-alanyl-D-glutamyl-meso-2,6-diaminopimeloyl-D-alanyl-D-alanine (R05630, EC 2.7.8.13). Catalysed by phospho-N-acetylmuramoyl-pentapeptide-transferase: mraY_2 (AIF0345_2048), mraY (NCTC12972_00608).
* Undecaprenyl-diphospho-N-acetylmuramoyl-L-alanyl-D-glutamyl-meso-2,6-diaminopimeloyl-D-alanyl-D-alanine <=> Undecaprenyl-diphospho-N-acetylmuramoyl-(N-acetylglucosamine)-L-alanyl-D-glutamyl-meso-2,6-diaminopimeloyl-D-alanyl-D-alanine. Undecaprenyl-diphospho-N-acetylmuramoyl-L-alanyl-D-glutamyl-meso-2,6-diaminopimeloyl-D-alanyl-D-alanine + UDP-N-acetyl-alpha-D-glucosamine <=> Undecaprenyl-diphospho-N-acetylmuramoyl-(N-acetylglucosamine)-L-alanyl-D-glutamyl-meso-2,6-diaminopimeloyl-D-alanyl-D-alanine + UDP (R05032, EC 2.4.1.227). Catalysed by UDP-N-acetylglucosamine--N-acetylmuramyl-(pentapeptide) pyrophosphoryl-undecaprenol N-acetylglucosamine transferase: murG (AIF0345_2045), murG (NCTC12972_00611).
* Sucrose <=> D-Glucose + D-Fructose. Sucrose + H2O <=> D-Fructose + D-Glucose (R00801, EC 3.2.1.10, 3.2.1.20, 3.2.1.26). Catalysed by oligo-1,6-glucosidase: malL; alpha-glucosidase: glgE (AIF0345_3201); beta-fructofuranosidase: scrB (AIF0345_1694), scrB (NCTC12972_00848).
* Sucrose <=> D-Fructose. Sucrose + Amylose <=> D-Fructose + Amylose (R01823, EC 2.4.1.4). Catalysed by amylosucrase: ams (AIF0345_3209), ams (NCTC12972_01981).
* D-Glucose + ADP-glucose <=> alpha,alpha-Trehalose. ADP-glucose + D-Glucose <=> alpha,alpha-Trehalose + ADP (R08946, EC 2.4.1.245). Catalysed by trehalose synthase: treT (AIF0345_2872), treT (NCTC12972_01655).
* Cellobiose <=> D-Glucose. Cellobiose + H2O <=> 2 D-Glucose (R00306, EC 3.2.1.21). Catalysed by beta-glucosidase: bglB; beta-glucosidase: bglA.
* Cellodextrin <=> Cellobiose. Cellodextrin + (n-2) H2O <=> (n-2) D-Glucose + Cellobiose (R02887, EC 3.2.1.21). Catalysed by beta-glucosidase: bglB; beta-glucosidase: bglA.
* beta-D-Glucoside <=> D-Glucose. beta-D-Glucoside + H2O <=> D-Glucose + ROH (R03527, EC 3.2.1.21). Catalysed by beta-glucosidase: bglB; beta-glucosidase: bglA.
* UDP-glucose <=> alpha,alpha-Trehalose. UDP-glucose + D-Glucose <=> alpha,alpha-Trehalose + UDP (R11306, EC 2.4.1.245). Catalysed by trehalose synthase: treT.
* D-Glucarate <=> 5-Dehydro-4-deoxy-D-glucarate. D-Glucarate <=> 5-Dehydro-4-deoxy-D-glucarate + H2O (R02752, EC 4.2.1.40). Catalysed by glucarate dehydratase: gudD (AIF0345_1862).
* D-Glucarate <=> 2-Dehydro-3-deoxy-D-glucarate. D-Glucarate <=> 2-Dehydro-3-deoxy-D-glucarate + H2O (R08056, EC 4.2.1.40). Catalysed by glucarate dehydratase: gudD.
* L-Xylulose <=> L-Xylulose 1-phosphate. ATP + L-Xylulose <=> ADP + L-Xylulose 1-phosphate (R01902, EC 2.7.1.5). Catalysed by rhamnulokinase: rhaB (AIF0345_0415).
* L-Xylulose 1-phosphate <=> Glycolaldehyde. L-Xylulose 1-phosphate <=> Glycerone phosphate + Glycolaldehyde (R01785, EC 4.1.2.19). Catalysed by rhamnulose-1-phosphate aldolase: rhaD (AIF0345_0413).
* L-Arabinose <=> L-Ribulose (R01761, EC 5.3.1.4). Catalysed by L-arabinose isomerase: araA (AIF0345_2587).
* O-Succinyl-L-homoserine <=> 2-Oxobutanoate. O-Succinyl-L-homoserine + H2O <=> 2-Oxobutanoate + Succinate + Ammonia (R00999, EC 2.5.1.48). Catalysed by cystathionine gamma-synthase: metI.
* O-Succinyl-L-homoserine <=> L-Homocysteine. O-Succinyl-L-homoserine + Hydrogen sulfide <=> L-Homocysteine + Succinate (R01288, EC 2.5.1.48). Catalysed by cystathionine gamma-synthase: metI.
* Nicotinate D-ribonucleotide <=> Nicotinate. Nicotinate D-ribonucleotide + Diphosphate + ADP + Orthophosphate <=> Nicotinate + 5-Phospho-alpha-D-ribose 1-diphosphate + ATP + H2O + H+ (R01724, EC 6.3.4.21). Catalysed by nicotinate phosphoribosyltransferase: pncB1 (AIF0345_1105), NCTC12972_00520.
* Nicotinate <=> Nicotinamide. Nicotinamide + H2O <=> Nicotinate + Ammonia (R01268, EC 3.5.1.19). Catalysed by nicotinamidase/pyrazinamidase: pncA (AIF0345_0544).
* Nicotinate D-ribonucleotide <=> Deamino-NAD+. Deamino-NAD+ + H2O <=> AMP + Nicotinate D-ribonucleotide (R03004, EC 3.6.1.22). Catalysed by NAD+ diphosphatase: nudC (AIF0345_1322), nudC (NCTC12972_01286).
* Nicotinate D-ribonucleotide <=> Nicotinate D-ribonucleoside. Nicotinate D-ribonucleotide + H2O <=> Nicotinate D-ribonucleoside + Orthophosphate (R03346, EC 3.1.3.5). Catalysed by 5'-nucleotidase: yhcR.
* Nicotinate D-ribonucleoside <=> Nicotinate. Nicotinate D-ribonucleoside + Orthophosphate <=> Nicotinate + alpha-D-Ribose 1-phosphate + H+ (R02295, EC 2.4.2.1). Catalysed by purine-nucleoside phosphorylase: punA; purine-nucleoside phosphorylase: deoD.
* NAD+ <=> NADP+. ATP + NAD+ <=> ADP + NADP+ (R00104, EC 2.7.1.23). Catalysed by NAD+ kinase: nadK_2 (AIF0345_1382), ppnK (NCTC12972_00667).
* NAD+ <=> NADP+. NADPH + NAD+ + H+ <=> NADP+ + NADH + H+ (R13176, EC 7.1.1.1). Catalysed by proton-translocating NAD(P)+ transhydrogenase subunit beta: pntB (AIF0345_2483).
* dGDP <=> dGTP. dGTP + Pyruvate <=> dGDP + Phosphoenolpyruvate (R01858, EC 2.7.1.40). Catalysed by pyruvate kinase: pyk.
* dGDP <=> dGMP. ATP + dGMP <=> ADP + dGDP (R02090, EC 2.7.4.8). Catalysed by guanylate kinase: gmk.
* L-Alanine <=> Pyruvate. L-Alanine + NAD+ + H2O <=> Pyruvate + Ammonia + NADH + H+ (R00396, EC 1.4.1.1). Catalysed by alanine dehydrogenase: ald (AIF0345_0767), ald (NCTC12972_00153).
* L-Alanine <=> D-Alanine (R00401, EC 5.1.1.1). Catalysed by alanine racemase: alr (AIF0345_2473), alr (NCTC12972_01395).
* L-Citrulline <=> L-Arginine. L-Arginine + H2O <=> L-Citrulline + Ammonia (R00552, EC 3.5.3.6). Catalysed by arginine deiminase: arcA (AIF0345_3090), arcA (NCTC12972_02117).
* 4-Guanidinobutanoate <=> 4-Aminobutanoate. L-Arginine + 4-Aminobutanoate <=> L-Ornithine + 4-Guanidinobutanoate (R01989, EC 2.1.4.1). Catalysed by glycine amidinotransferase: strB1_1, strB1_2.
* Indole <=> L-Tryptophan. L-Serine + Indole <=> L-Tryptophan + H2O (R00674, EC 4.2.1.20). Catalysed by tryptophan synthase alpha chain: trpA; tryptophan synthase beta chain: trpB.
* Pyridoxamine phosphate <=> Pyridoxamine. ATP + Pyridoxamine <=> ADP + Pyridoxamine phosphate (R02493, EC 2.7.1.35). Catalysed by pyridoxine kinase: pdxK.
* O-Phospho-L-serine <=> L-Cysteine. O-Phospho-L-serine + Hydrogen sulfide <=> L-Cysteine + Orthophosphate (R07274, EC 2.5.1.47). Catalysed by cysteine synthase: cysK, cysK1.
* Thymine <=> Thymidine. Thymidine + Orthophosphate <=> Thymine + 2-Deoxy-D-ribose 1-phosphate (R01570, EC 2.4.2.4). Catalysed by thymidine phosphorylase: pdp (NCTC12972_01244).
* dTTP <=> dTMP. dTTP + H2O <=> dTMP + Diphosphate (R11323, EC 3.6.1.-). Catalysed by nucleoside triphosphate pyrophosphatase: maf.
* Thymidine <=> dTMP. dTMP + H2O <=> Thymidine + Orthophosphate (R01569, EC 3.1.3.5). Catalysed by 5'-nucleotidase: yhcR.
* Biotin <=> Biotinyl-5'-AMP. ATP + Biotin <=> Diphosphate + Biotinyl-5'-AMP (R01074, EC 6.3.4.15). Catalysed by BirA family transcriptional regulator, biotin operon repressor / biotin---[acetyl-CoA-carboxylase] ligase: birA (AIF0345_0783), birA (NCTC12972_00168).
* Biotinyl-5'-AMP <=> Holo-[carboxylase]. Biotinyl-5'-AMP + Apo-[carboxylase] <=> AMP + Holo-[carboxylase] (R05145, EC 6.3.4.15). Catalysed by BirA family transcriptional regulator, biotin operon repressor / biotin---[acetyl-CoA-carboxylase] ligase: birA.
* (S)-Allantoin <=> (R)(-)-Allantoin (R03925, EC 5.1.99.3). Catalysed by allantoin racemase: hyuE (AIF0345_3271).
* Allantoate <=> (S)-Ureidoglycine. Allantoate + Orthophosphate <=> (S)-Ureidoglycine + Carbamoyl phosphate (R12703, EC 2.1.3.16). Catalysed by ureidoglycine carbamoyltransferase: pyrB_2 (AIF0345_3267).
* ADP-glucose <=> alpha-Maltose 1-phosphate. ADP-glucose + D-Glucose 1-phosphate <=> ADP + alpha-Maltose 1-phosphate (R11530, EC 2.4.1.342). Catalysed by alpha-maltose-1-phosphate synthase: glgM (AIF0345_1897), glgA_2 (NCTC12972_00995).
* alpha-Maltose 1-phosphate <=> Amylose. alpha-Maltose 1-phosphate + Amylose(n) <=> Orthophosphate + Amylose(n+2) (R09994, EC 2.4.99.16). Catalysed by starch synthase (maltosyl-transferring): glgE1 (AIF0345_1053), glgE1 (NCTC12972_01298).
* Starch <=> Dextrin. Starch <=> Dextrin + Maltose (R02112, EC 3.2.1.1, 3.2.1.133). Catalysed by alpha-amylase: amyS (AIF0345_2366); cyclomaltodextrinase / maltogenic alpha-amylase / neopullulanase: nplT (AIF0345_3050); maltose alpha-D-glucosyltransferase / alpha-amylase: treS (AIF0345_1052).
* Cyclomaltodextrin <=> Maltodextrin. Cyclomaltodextrin + H2O <=> Maltodextrin (R03122, EC 3.2.1.54). Catalysed by cyclomaltodextrinase / maltogenic alpha-amylase / neopullulanase: nplT.
* Maltodextrin <=> Maltose. Maltodextrin + H2O <=> Maltose (R11262, EC 3.2.1.1, 3.2.1.133). Catalysed by alpha-amylase: amyS; cyclomaltodextrinase / maltogenic alpha-amylase / neopullulanase: nplT; maltose alpha-D-glucosyltransferase / alpha-amylase: treS.
* Maltose <=> D-Glucose. Maltose + H2O <=> 2 D-Glucose (R00028, EC 3.2.1.20). Catalysed by alpha-glucosidase: glgE.
* Maltose <=> alpha,alpha-Trehalose (R01557, EC 5.4.99.16). Catalysed by maltose alpha-D-glucosyltransferase / alpha-amylase: treS.
* Maltose <=> D-Glucose. Amylose + n D-Glucose <=> n Maltose (R05196, EC 2.4.1.25). Catalysed by 4-alpha-glucanotransferase: malQ.
* Maltose <=> alpha-Maltose 1-phosphate. ATP + Maltose <=> ADP + alpha-Maltose 1-phosphate (R09945, EC 2.7.1.175). Catalysed by maltokinase: mak1 (NCTC12972_01299).
* Tetrahydrobiopterin <=> 7,8-Dihydrobiopterin. Tetrahydrobiopterin + NADP+ <=> 7,8-Dihydrobiopterin + NADPH + H+ (R11765, EC 1.5.1.3). Catalysed by dihydrofolate reductase: folA.
* Naringenin <=> Naringenin 7-O-beta-D-glucoside. Naringenin 7-O-beta-D-glucoside + H2O <=> Naringenin + beta-D-Glucose (R13081, EC 3.2.1.21). Catalysed by beta-glucosidase: bglB; beta-glucosidase: bglA.
